Cofactor and Prosthetic Group Biosynthesis in Staphylococcus arlettae CVD059
Subsystem of EMBL GEMs Staphylococcus arlettae CVD059, a genome-scale metabolic model of Staphylococcus arlettae CVD059. It holds 91 reactions and 86 genes.
The model file names no subsystems; reactions are grouped by the subsystem or pathway that their identifiers have in BiGG, VMH, KEGG or MetaCyc, so a group may be only a fragment of its pathway.

- Apoprotein + CoA -> Acyl carrier protein + H+ + Adenosine 3',5'-bisphosphate in the cytosol. Acyl-carrier protein synthase (EC 2.7.8.7), encoded by acpS [WP_002509014_1].
- Chorismate + L-Glutamine -> 4-amino-4-deoxychorismate + L-Glutamate in the cytosol. 4-amino-4-deoxychorismate synthase (EC 2.6.1.85), encoded by WP_002508903.1.
- 4-amino-4-deoxychorismate -> 4-Aminobenzoate + H+ + Pyruvate in the cytosol. 4-aminobenzoate synthase (EC 4.1.3.38), encoded by WP_002508902.1.
- 4-Aminobenzoate + 6-hydroxymethyl-dihydropterin pyrophosphate -> Dihydropteroate + Diphosphate in the cytosol. Dihydropteroate synthase (EC 2.5.1.15), encoded by WP_002509816.1.
- ATP + Dihydropteroate + L-Glutamate -> ADP + 7,8-Dihydrofolate + H+ + Phosphate in the cytosol. Dihydrofolate synthase (EC 6.3.2.17), encoded by WP_002510278.1.
- 7,8-Dihydrofolate + H+ + NADPH <-> NADP+ + 5,6,7,8-Tetrahydrofolate in the cytosol. Dihydrofolate reductase (EC 1.5.1.3), encoded by WP_002511132.1 or MUA37_RS06990 [WP_002511149_1].
- Glyceraldehyde 3-phosphate + H+ + Pyruvate -> CO2 + 1-deoxy-D-xylulose 5-phosphate in the cytosol. 1-deoxy-D-xylulose 5-phosphate synthase (EC 2.2.1.7), no gene assigned.
- 1-deoxy-D-xylulose 5-phosphate + H+ + NADPH -> 2-C-methyl-D-erythritol 4-phosphate + NADP+ in the cytosol. 1-deoxy-D-xylulose reductoisomerase (EC 1.1.1.267), no gene assigned.
- 2-C-methyl-D-erythritol 4-phosphate + CTP + H+ -> 4-(cytidine 5'-diphospho)-2-C-methyl-D-erythritol + Diphosphate in the cytosol. 2-C-methyl-D-erythritol 4-phosphate cytidylyltransferase (EC 2.7.7.60), encoded by WP_002509560.1.
- 4-(cytidine 5'-diphospho)-2-C-methyl-D-erythritol + ATP -> 2-phospho-4-(cytidine 5'-diphospho)-2-C-methyl-D-erythritol + ADP + H+ in the cytosol. 4-(cytidine 5'-diphospho)-2-C-methyl-D-erythritol kinase (EC 2.7.1.148), encoded by WP_002509797.1.
- 2-phospho-4-(cytidine 5'-diphospho)-2-C-methyl-D-erythritol -> 2-C-methyl-D-erythritol 2,4-cyclodiphosphate + CMP in the cytosol. 2-C-methyl-D-erythritol 2,4-cyclodiphosphate synthase (EC 4.6.1.12), no gene assigned.
- ATP + L-Glutamate + TRNA (Glu) -> AMP + L-Glutamyl-tRNA(Glu) + Diphosphate in the cytosol. Glutamyl-tRNA synthetase (EC 6.1.1.24), encoded by gltX [WP_002509405_1].
- L-Glutamyl-tRNA(Glu) + H+ + NADPH -> L-Glutamate 1-semialdehyde + NADP+ + TRNA (Glu) in the cytosol. Glutamyl-tRNA reductase (EC 1.2.1.70), encoded by hemA [WP_002510269_1].
- L-Glutamate 1-semialdehyde <-> 5-Amino-4-oxopentanoate in the cytosol. Glutamate-1-semialdehyde aminotransferase (EC 5.4.3.8), encoded by WP_002509714.1 or WP_002510274.1.
- 2 5-Amino-4-oxopentanoate -> H+ + 2 H2O + Porphobilinogen in the cytosol. Porphobilinogen synthase (EC 4.2.1.24), encoded by hemB [WP_002510273_1].
- H2O + 4 Porphobilinogen -> Hydroxymethylbilane + 4 Ammonium in the cytosol. Hydroxymethylbilane synthase (EC 4.3.1.8), encoded by hemC [WP_002510271_1].
- Hydroxymethylbilane -> H2O + Uroporphyrinogen III in the cytosol. Uroporphyrinogen-III synthase (EC 4.2.1.75), encoded by WP_002510272.1.
- 4 H+ + Uroporphyrinogen III -> 4 CO2 + Coproporphyrinogen III in the cytosol. Uroporphyrinogen decarboxylase (uroporphyrinogen III) (EC 4.1.1.37), encoded by hemE [WP_002510546_1].
- Coproporphyrinogen III + 2 H+ + O2 -> 2 CO2 + 2 H2O + Protoporphyrinogen IX in the cytosol. Coproporphyrinogen oxidase (O2 required) (EC 1.3.3.3), encoded by WP_002510495.1.
- 1.5 O2 + Protoporphyrinogen IX -> 3 H2O + Protoporphyrin in the cytosol. Protoporphyrinogen oxidase (aerobic) (EC 1.3.3.4), encoded by WP_002510325.1 or WP_002510544.1.
- Fe2+ + Protoporphyrin -> 2 H+ + Protoheme in the cytosol. Ferrochelatase (EC 4.99.1.1), encoded by WP_002510545.1.
- Farnesyl diphosphate + H2O + Protoheme -> Heme O + Diphosphate in the cytosol. Heme O synthase (EC 2.5.1.-), encoded by cyoE [WP_002510873_1].
- 5-Amino-6-(5'-phosphoribosylamino)uracil + H+ + NADPH -> 5-Amino-6-(5'-phosphoribitylamino)uracil + NADP+ in the cytosol. 5-amino-6-(5-phosphoribosylamino)uracil reductase (EC 1.1.1.193), encoded by ribE [WP_002510578_1] and ribH [WP_002510580_1].
- 5-Amino-6-(5'-phosphoribitylamino)uracil + H2O -> 4-(1-D-Ribitylamino)-5-aminouracil + Phosphate in the cytosol. Pyrimidine phosphatase (EC 3.1.3.-), encoded by ribE [WP_002510578_1] and ribH [WP_002510580_1].
- 4-(1-D-Ribitylamino)-5-aminouracil + 3,4-dihydroxy-2-butanone 4-phosphate -> 6,7-Dimethyl-8-(1-D-ribityl)lumazine + 2 H2O + Phosphate in the cytosol. Riboflavin synthase (EC 2.5.1.78), encoded by ribE [WP_002510578_1].
- 2 6,7-Dimethyl-8-(1-D-ribityl)lumazine -> 4-(1-D-Ribitylamino)-5-aminouracil + Riboflavin in the cytosol. Riboflavin synthase (EC 2.5.1.9), encoded by ribH [WP_002510580_1].
- ATP + Riboflavin -> ADP + FMN + H+ in the cytosol. Riboflavin kinase (EC 2.7.1.26), encoded by MUA37_RS08115 [WP_002510998_1].
- ATP + FMN + H+ -> FAD + Diphosphate in the cytosol. FMN adenylyltransferase (EC 2.7.7.2), encoded by MUA37_RS08115 [WP_002510998_1].
- FMN + H+ + NADH -> Reduced FMN + NAD+ in the cytosol. FMN reductase (EC 1.5.1.42), encoded by MUA37_RS09655 [WP_002509345_1].
- L-Aspartate + H+ -> Beta-Alanine + CO2 in the cytosol. Aspartate 1-decarboxylase (EC 4.1.1.15), encoded by panD [WP_002508875_1].
- Beta-Alanine + ATP + (R)-Pantoate -> AMP + H+ + (R)-Pantothenate + Diphosphate in the cytosol. Pantothenate synthase (EC 6.3.2.1), encoded by WP_002508876.1.
- ATP + (R)-Pantothenate -> D-4'-Phosphopantothenate + ADP + H+ in the cytosol. Pantothenate kinase (EC 2.7.1.33), encoded by coaA [WP_002509029_1] or WP_002510338.1 or udk [WP_002510472_1].
- D-4'-Phosphopantothenate + CTP + L-Cysteine -> N-((R)-4-Phosphopantothenoyl)-L-cysteine + CMP + H+ + Diphosphate in the cytosol. Phosphopantothenate-cysteine ligase (EC 6.3.2.5), encoded by WP_002510938.1.
- N-((R)-4-Phosphopantothenoyl)-L-cysteine + H+ -> CO2 + Pantetheine 4'-phosphate in the cytosol. Phosphopantothenoylcysteine decarboxylase (EC 4.1.1.36), encoded by WP_002510938.1.
- ATP + H+ + Pantetheine 4'-phosphate -> Dephospho-CoA + Diphosphate in the cytosol. Pantetheine-phosphate adenylyltransferase (EC 2.7.7.3), encoded by coaD [WP_002510880_1].
- ATP + Dephospho-CoA -> ADP + CoA + H+ in the cytosol. Dephospho-CoA kinase (EC 2.7.1.24), encoded by WP_002510254.1.
- L-Aspartate + O2 -> H+ + Hydrogen peroxide + Iminoaspartate in the cytosol. L-aspartate oxidase (EC 1.4.3.16), encoded by WP_002509611.1.
- Dihydroxyacetone phosphate + Iminoaspartate -> 2 H2O + Phosphate + Quinolinate in the cytosol. Quinolinate synthase (EC 2.5.1.72), encoded by WP_002509609.1.
- 2 H+ + 5-Phospho-alpha-D-ribose 1-diphosphate + Quinolinate -> CO2 + Nicotinate D-ribonucleotide + Diphosphate in the cytosol. Nicotinate-nucleotide diphosphorylase (carboxylating) (EC 2.4.2.19), encoded by WP_002509610.1.
- Dethiobiotin + 2 Sulfur <-> Biotin + Hydrogen sulfide in the cytosol. Biotin synthase (EC 2.8.1.6), encoded by WP_002508856.1.
- GTP + H2O -> Cyclic pyranopterin monophosphate + Diphosphate in the cytosol. Cyclic pyranopterin monophosphate synthase (EC 4.1.99.18), encoded by moaA [WP_002509293_1] and moaC [WP_002509299_1].
- Cyclic pyranopterin monophosphate + Cu2+ + 2 MoaD Protein with thiocarboxylate -> 5 H+ + 2 MoaD Protein with carboxylate + Molybdopterin in the cytosol. Molybdopterin synthase, no gene assigned.
- ATP + H+ + MoaD Protein with carboxylate -> MoaD Protein with bound AMP + Diphosphate in the cytosol. Molybdopterin synthase sulfurylase, encoded by WP_031266776.1.
- IscS with bound sulfur + MoaD Protein with bound AMP + NADH -> AMP + IscS sulfur acceptor protein + MoaD Protein with thiocarboxylate + NAD+ in the cytosol. MoaD sulfuration (nadh, assumed), no gene assigned.
- L-Cysteine + IscS sulfur acceptor protein -> L-Alanine + IscS with bound sulfur in the cytosol. ISC Cysteine desulfuration, encoded by WP_002510461.1.
- ATP + H+ + Molybdopterin -> Adenylated molybdopterin + Diphosphate in the cytosol. Molybdopterin adenylyltransferase (EC 2.7.7.75), encoded by WP_083848123.1.
- Molybdenum cofactor + Adenylated molybdopterin -> AMP + Bis-molybdenum cofactor + Cu2+ in the cytosol. Bis-molybdenum cofactor synthase, encoded by WP_002509298.1.
- Bis-molybdenum cofactor + GTP + H+ -> Bis-molybdopterin mono-guanine dinucleotide + Diphosphate in the cytosol. Bis-molybdopterin guanine dinucleotide synthase (single GDP), encoded by mobA [WP_002509294_1].
- Bis-molybdopterin mono-guanine dinucleotide + GTP + H+ -> Bis-molybdopterin guanine dinucleotide + Diphosphate in the cytosol. Bis-molybdopterin guanine dinucleotide synthase, encoded by mobA [WP_002509294_1].
- 2 H+ + Molybdate + Adenylated molybdopterin -> AMP + Cu2+ + H2O + Molybdenum cofactor in the cytosol. Molybdenum cofactor synthase, encoded by WP_002509298.1.
- D-Ribulose 5-phosphate -> 3,4-dihydroxy-2-butanone 4-phosphate + Formate + H+ in the cytosol. 3,4-Dihydroxy-2-butanone-4-phosphate synthase (EC 4.1.99.12), encoded by MUA37_RS05370 [WP_002510579_1].
- H+ + 1-hydroxy-2-methyl-2-(E)-butenyl 4-diphosphate + NADH -> Dimethylallyl diphosphate + H2O + NAD+ in the cytosol. 1-hydroxy-2-methyl-2-(E)-butenyl 4-diphosphate reductase (dmpp) (EC 1.17.1.2), encoded by rpsA [WP_002511188_1].
- Dimethylallyl diphosphate + Isopentenyl diphosphate -> Geranyl diphosphate + Diphosphate in the cytosol. Dimethylallyltranstransferase (EC 2.5.1.1), encoded by WP_037558800.1.
- Geranyl diphosphate + Isopentenyl diphosphate -> Farnesyl diphosphate + Diphosphate in the cytosol. Geranyltranstransferase (EC 2.5.1.10), encoded by WP_002510647.1 or WP_037558800.1.
- Farnesyl diphosphate + 5 Isopentenyl diphosphate -> All-trans-Octaprenyl diphosphate + 5 Diphosphate in the cytosol. Octaprenyl pyrophosphate synthase (EC 2.5.1.90), no gene assigned.
- 1,4-Dihydroxy-2-naphthoate + All-trans-Octaprenyl diphosphate -> 2-Demethylmenaquinone 8 + CO2 + H+ + Diphosphate in the cytosol. 1,4-dihydroxy-2-naphthoate octaprenyltransferase, encoded by WP_002510129.1.
- Isopentenyl diphosphate <-> Dimethylallyl diphosphate in the cytosol. Isopentenyl-diphosphate D-isomerase (EC 5.3.3.2), encoded by WP_002510299.1.
- Oxidized glutathione + H+ + NADPH <-> 2 Reduced glutathione + NADP+ in the cytosol. Glutathione oxidoreductase (EC 1.8.1.7), encoded by WP_002509471.1.
- Reduced glutathione + H2O -> Cys-Gly + L-Glutamate in the periplasm. Glutathione hydralase (periplasmic) (EC 3.4.19, 3.4.19.13), encoded by WP_002509561.1.
- GTP + H2O -> 2-Amino-4-hydroxy-6-(erythro-1,2,3-trihydroxypropyl)dihydropteridine triphosphate + Formate + H+ in the cytosol. GTP cyclohydrolase I (EC 3.5.4.16), encoded by queF [WP_002508887_1] or folE2 [WP_002509529_1].
- 2-Amino-4-hydroxy-6-(erythro-1,2,3-trihydroxypropyl)dihydropteridine triphosphate + H2O -> Dihydroneopterin monophosphate + H+ + Diphosphate in the cytosol. Dihydroneopterin triphosphate pyrophosphatase (EC 3.6.1.67), encoded by WP_002509938.1 or WP_002509963.1 or WP_002509986.1 or MUA37_RS06755 [WP_002511193_1].
- Dihydroneopterin monophosphate + H2O -> Dihydroneopterin + Phosphate in the cytosol. Dihydroneopterin monophosphate dephosphorylase (EC 3.6.1.-), encoded by WP_002509691.1 or MUA37_RS06755 [WP_002511193_1].
- Dihydroneopterin <-> 6-hydroxymethyl dihydropterin + Glycolaldehyde in the cytosol. Dihydroneopterin aldolase reversible (EC 4.1.2.25), encoded by folB [WP_002509817_1].
- 6-hydroxymethyl dihydropterin + ATP -> 6-hydroxymethyl-dihydropterin pyrophosphate + AMP + H+ in the cytosol. 6-hydroxymethyl-dihydropterin pyrophosphokinase (EC 2.7.6.3), encoded by folK [WP_002509818_1].
- ATP + GTP -> AMP + Guanosine 3'-diphosphate 5'-triphosphate + H+ in the cytosol. GTP diphosphokinase (EC 2.7.6.5), encoded by MUA37_RS09445 [WP_002510159_1].
- Guanosine 3'-diphosphate 5'-triphosphate + H2O -> GTP + Diphosphate in the cytosol. Guanosine 3'-diphosphate 5'-triphosphate 3'-diphosphatase (EC 3.1.7.2), no gene assigned.
- 4-Methyl-5-(2-hydroxyethyl)-thiazole + ATP -> 4-Methyl-5-(2-phosphoethyl)-thiazole + ADP + H+ in the cytosol. Hydroxyethylthiazole kinase (EC 2.7.1.50), encoded by WP_002508999.1.
- 2-Methyl-4-amino-5-hydroxymethylpyrimidine diphosphate + 4-Methyl-5-(2-phosphoethyl)-thiazole + H+ -> Diphosphate + Thiamin monophosphate in the cytosol. Thiamine-phosphate diphosphorylase (EC 2.5.1.3), encoded by WP_002509000.1 or WP_082435640.1.
- ATP + Thiamin monophosphate -> ADP + Thiamine diphosphate in the cytosol. Thiamine-phosphate kinase (EC 2.7.4.16), no gene assigned.
- 2-Oxoglutarate + H+ + Thiamine diphosphate -> CO2 + Succinate semialdehyde-thiamin diphosphate anion in the cytosol. 2-oxoglutarate decarboxylase (EC 4.1.1.71), no gene assigned.
- Isochorismate + Succinate semialdehyde-thiamin diphosphate anion -> 2-Succinyl-6-hydroxy-2,4-cyclohexadiene-1-carboxylate + Pyruvate + Thiamine diphosphate in the cytosol. 2-succinyl-6-hydroxy-2,4-cyclohexadiene 1-carboxylate synthase, encoded by menD [WP_002510127_1].
- 2-Succinyl-6-hydroxy-2,4-cyclohexadiene-1-carboxylate -> H2O + O-Succinylbenzoate in the cytosol. O-succinylbenzoate-CoA synthase (EC 4.2.1.113), encoded by WP_002509988.1.
- ATP + CoA + O-Succinylbenzoate -> AMP + Diphosphate + O-Succinylbenzoyl-CoA in the cytosol. O-succinylbenzoate-CoA ligase (EC 6.2.1.26), encoded by WP_002509989.1.
- O-Succinylbenzoyl-CoA -> CoA + 1,4-Dihydroxy-2-naphthoate in the cytosol. Naphthoate synthase (EC 4.1.3.36), encoded by menB [WP_002510125_1].
- 2 H2O + Thiamine diphosphate -> H+ + 2 Phosphate + Thiamin in the cytosol. Acidphosphatase (EC 3.1.3.2), no gene assigned.
- 4-Amino-5-hydroxymethyl-2-methylpyrimidine + ATP -> 4-Amino-2-methyl-5-phosphomethylpyrimidine + ADP + H+ in the cytosol. Hydroxymethylpyrimidine kinase (ATP) (EC 2.7.1.49), encoded by WP_082435640.1.
- 4-Amino-2-methyl-5-phosphomethylpyrimidine + ATP -> 2-Methyl-4-amino-5-hydroxymethylpyrimidine diphosphate + ADP in the cytosol. Phosphomethylpyrimidine kinase (EC 2.7.4.7), encoded by WP_002508998.1 or WP_002510772.1 or WP_082435640.1.
- 2-Methyl-4-amino-5-hydroxymethylpyrimidine diphosphate + H2O -> 4-Amino-2-methyl-5-phosphomethylpyrimidine + H+ + Phosphate in the cytosol. 2-Methyl-4-amino-5-hydroxymethylpyrimidine diphosphatase, encoded by WP_002510354.1.
- Chorismate <-> Isochorismate in the cytosol. Isochorismate synthase (EC 5.4.4.2), encoded by MUA37_RS09285 [WP_002510128_1].
- H+ + 1-hydroxy-2-methyl-2-(E)-butenyl 4-diphosphate + NADH -> H2O + Isopentenyl diphosphate + NAD+ in the cytosol. 1-hydroxy-2-methyl-2-(E)-butenyl 4-diphosphate reductase (ipdp) (EC 1.17.1.2), encoded by rpsA [WP_002511188_1].
- 3-Methyl-2-oxobutanoate + H2O + 5,10-Methylenetetrahydrofolate -> 2-Dehydropantoate + 5,6,7,8-Tetrahydrofolate in the cytosol. 3-methyl-2-oxobutanoate hydroxymethyltransferase (EC 2.1.2.11), encoded by panB [WP_002508877_1].
- 2-Dehydropantoate + H+ + NADPH -> NADP+ + (R)-Pantoate in the cytosol. 2-dehydropantoate 2-reductase (EC 1.1.1.169), encoded by panE [WP_002508846_1] or WP_002508878.1 or WP_002510676.1.
- H2O + NAD+ -> AMP + 2 H+ + NMN in the cytosol. NAD diphosphatase (EC 3.6.1.9), encoded by WP_002509163.1.
- H2O + NMN -> H+ + Nicotinamide + Alpha-D-Ribose 5-phosphate in the cytosol. NMN nucleosidase (EC 3.2.2.14), no gene assigned.
- H2O + Nicotinamide -> Nicotinate + Ammonium in the cytosol. Nicotinamidase (EC 3.5.1.19), encoded by WP_002509149.1.
- ATP + NAD+ -> ADP + H+ + NADP+ in the cytosol. NAD kinase (EC 2.7.1.23), encoded by WP_002510158.1.
- ATP + Deamino-NAD+ + Ammonium -> AMP + H+ + NAD+ + Diphosphate in the cytosol. NAD synthase (nh3) (EC 6.3.1.5), encoded by larE [WP_002509031_1] or nadE [WP_002509155_1].
- H2O + Pyridoxine 5'-phosphate -> Phosphate + Pyridoxine in the cytosol. Pyridoxine 5-phosphate phosphatase (EC 3.1.3.74), encoded by MUA37_RS09570 [WP_002509330_1] or MUA37_RS11205 [WP_002509526_1].
- ATP + Pyridoxine -> ADP + H+ + Pyridoxine 5'-phosphate in the cytosol. Pyridoxine kinase (EC 2.7.1.35), no gene assigned.
- ATP + Pyridoxal -> ADP + H+ + Pyridoxal 5'-phosphate in the cytosol. Pyridoxal kinase (EC 2.7.1.35), no gene assigned.
- H2O + Pyridoxal 5'-phosphate -> Phosphate + Pyridoxal in the cytosol. Pyridoxal 5-phosphate phosphatase (EC 3.1.3.74), encoded by MUA37_RS09570 [WP_002509330_1] or MUA37_RS11205 [WP_002509526_1] or WP_002511053.1.